One subsystem of Stanieria-Cyanosphaera (paromita98/RECONSTRUCTION-OF-GENOME-SCALE-METABOLIC-MODEL), a genome-scale metabolic model of Stanieria cyanosphaera: 4 reactions and 2 genes.

reaction | equation | compartment | EC | gene rule | PMID
pyruvate:thiamin diphosphate acetaldehydetransferase (decarboxylating) | H+ + Pyruvate + TPP => CO2 + 2-Hydroxyethyl-ThPP | cytosol | 2.2.1.6, 4.1.3.18 | NC_019748_1_4818398_4820080 or NC_019748_1_751709_750123 | -
rxn00544 | TPP + Acetaldehyde <=> 2-Hydroxyethyl-ThPP | cytosol | 4.1.1.1 | - | -
pyruvate carboxy-lyase (acetaldehyde-forming) | H+ + Pyruvate => CO2 + Acetaldehyde | cytosol | 4.1.1.1 | - | -
4-Methyl-2-oxopentanoate decarboxylase | H+ + 4MOP => CO2 + 3-Methylbutanal | cytosol | 4.1.1.1 | - | -

Genes: NC_019748_1_4818398_4820080, NC_019748_1_751709_750123

Subsystem: pyruvate fermentation to acetoin III